One subsystem of 28091.9 (emmamglass/PATHGENN), a genome-scale metabolic model of Neisseria weaveri: 13 reactions and 13 genes.
The model file names no subsystems; reactions are grouped by the subsystem or pathway that their identifiers have in BiGG, VMH, KEGG or MetaCyc, so a group may be only a fragment of its pathway.
Gene identifiers with a prefix, such as nwe:SAMEA3174300_0165, appear to be sequence matches in KEGG and can belong to other species.

1. CoA:apo-[acyl-carrier-protein] pantetheinephosphotransferase, EC 2.7.8.-, 2.7.8.7
   apo-ACP + CoA ⇌ Adenosine 3-5-bisphosphate + ACP  (cytosol)
   Genes: nwe:SAMEA3174300_0165 or nci:NCTC10296_00707

2. ATP:pantothenate 4'-phosphotransferase, EC 2.7.1.33, 2.7.1.34
   Pantetheine + ATP ⇌ Phosphopantetheine + ADP + H+  (cytosol)
   Genes: nwe:SAMEA3174300_2026

3. Pantetheine-Phosphate Adenylyltransferase, EC 2.7.7.3
   ATP + Phosphopantetheine → PPi + Dephospho-CoA  (cytosol)
   Genes: nwe:SAMEA3174300_1411

4. Dephospho-Coa Kinase, EC 2.7.1.24
   Dephospho-CoA + ATP → ADP + CoA + H+  (cytosol)
   Genes: nwe:SAMEA3174300_1452 or ntt:TAO_1727

5. ATP:pantothenate 4'-phosphotransferase, EC 2.7.1.33
   N-Pantothenoylcysteine + ATP ⇌ ADP + H+ + (R)-4'-Phosphopantothenoyl-L-cysteine  (cytosol)
   Genes: nwe:SAMEA3174300_2026

6. N-[(R)-4'-Phosphopantothenoyl]-L-cysteine carboxy-lyase, EC 4.1.1.36
   (R)-4'-Phosphopantothenoyl-L-cysteine + H+ → Phosphopantetheine + CO2  (cytosol)
   Genes: nwe:SAMEA3174300_0647

7. Acetolactate Synthase, EC 2.2.1.6
   2 Pyruvate + H+ → CO2 + ALCTT  (cytosol)
   Genes: nwe:SAMEA3174300_1084 or nwe:SAMEA3174300_1083 or rub:GBA63_11955

8. 2,3-Dihydroxy-3-Methylbutanoate:Nadp+ Oxidoreductase (Isomerizing), EC 1.1.1.86
   ALCTT + NADPH + H+ ⇌ 2,3-Dihydroxy-isovalerate + NADP  (cytosol)
   Genes: nwe:SAMEA3174300_1082

9. 2,3-Dihydroxy-3-methylbutanoate hydro-lyase, EC 4.2.1.9
   2,3-Dihydroxy-isovalerate → H2O + 3-Methyl-2-oxobutanoate  (cytosol)
   Genes: nzo:SAMEA4504057_1057

10. 3-CH3-2-OXOBUTANOATE-OH-CH3-XFER-RXN, EC 2.1.2.11
   H2O + 3-Methyl-2-oxobutanoate + 5-10-Methylenetetrahydrofolate ⇌ 2-Dehydropantoate + Tetrahydrofolate  (cytosol)
   Genes: nwe:SAMEA3174300_0920

11. ATP:pantothenate 4-phosphotransferase
   PAN [extracellular] + H2O [cytosol] + ATP [cytosol] → ADP [cytosol] + Phosphate [cytosol] + H+ [cytosol] + PAN [cytosol]

12. ATP:pantothenate 4'-phosphotransferase, EC 2.7.1.33
   PAN + ATP ⇌ ADP + H+ + 4-phosphopantothenate  (cytosol)
   Genes: nwe:SAMEA3174300_2026

13. (R)-4'-Phosphopantothenate:L-Cysteine Ligase, EC 6.3.2.5
   4-phosphopantothenate + L-Cysteine + CTP → PPi + CMP + 2 H+ + (R)-4'-Phosphopantothenoyl-L-cysteine  (cytosol)
   Genes: nwe:SAMEA3174300_0647

Subsystem: Pantothenate and CoA biosynthesis